Iron uptake and metabolism in an organism or community that the file does not name
Subsystem of 939 (emmaatlls/git_repository_emma), a genome-scale metabolic model of an organism or community that the file does not name. It holds 11 reactions and 11 genes.
The model file names no subsystems; reactions are grouped by the subsystem or pathway that their identifiers have in BiGG, VMH, KEGG or MetaCyc, so a group may be only a fragment of its pathway.

1. Carboxymycobactin transport via ton system  extracellular (CMCBTFtonex)
   Iron(III) chelated carboxymycobactin T (R=8 carbon, final carbon is carboxyl group) [extracellular space] + H+ [periplasm] -> Iron(III) chelated carboxymycobactin T (R=8 carbon, final carbon is carboxyl group) [periplasm] + H+ [cytosol]
   Genes: GFFONJ_02558 and GFFONJ_02559 and GFFONJ_02560

2. Carboxymycobactin transport via ABC system  periplasm (CMCBTFabcpp)
   ATP [cytosol] + Iron(III) chelated carboxymycobactin T (R=8 carbon, final carbon is carboxyl group) [periplasm] + H2O [cytosol] -> ADP [cytosol] + Iron(III) chelated carboxymycobactin T (R=8 carbon, final carbon is carboxyl group) [cytosol] + H+ [cytosol] + Phosphate [cytosol]
   Genes: GFFONJ_00723 or (GFFONJ_00163 and GFFONJ_00164 and GFFONJ_00165)

3. Carboxymycobactin secretion  to periplasm (CMCBTFtpp)
   Carboxymycobactin T (R=8 carbon, final carbon is carboxyl group) [cytosol] + H+ [periplasm] -> Carboxymycobactin T (R=8 carbon, final carbon is carboxyl group) [periplasm] + H+ [cytosol]

4. Carboxymycobactin secretion  to extracellular (CMCBTFtex)
   Carboxymycobactin T (R=8 carbon, final carbon is carboxyl group) [periplasm] + H+ [periplasm] -> Carboxymycobactin T (R=8 carbon, final carbon is carboxyl group) [extracellular space] + H+ [cytosol]

5. Iron transport from ferric dicitrate via ABC system  periplasm (FE3DCIT2abcpp)
   ATP [cytosol] + Fe(III)dicitrate [periplasm] + H2O [cytosol] -> ADP [cytosol] + Fe(III)dicitrate [cytosol] + H+ [cytosol] + Phosphate [cytosol]
   Genes: GFFONJ_00723 or (GFFONJ_00163 and GFFONJ_00164 and GFFONJ_00165)

6. Ferric dicitrate chelation (FE3DCITCH)
   2 Citrate + Iron (Fe3+) <-> Fe(III)dicitrate  (cytosol)
   Genes: none (spontaneous)

7. Ferric dicitrate reductase  fmn (FE3DCITR3)
   2 Fe(III)dicitrate + Reduced FMN -> 4 Citrate + 2 Fe2+ + FMN C17H19N4O9P + 2 H+  (cytosol)
   Genes: GFFONJ_01068

8. Ferrypioverdine  Pputida specific  Ton dependent transport (FE3PYOVD2tonex)
   Ferrypyoverdine P putida KT2440 specific [extracellular space] + H+ [periplasm] -> Ferrypyoverdine P putida KT2440 specific [periplasm] + H+ [cytosol]
   Genes: GFFONJ_02558 and GFFONJ_02559 and GFFONJ_02560

9. Ferrypyoverdine  dissociation reduction  Pputida specific (FE3PYOVDDR2)
   2 Ferrypyoverdine P putida KT2440 specific + Reduced pyrroloquinoline-quinone <-> 2 Fe2+ + 2 H+ + Pyrroloquinoline-quinone + 2 Pyoverdine P putida specific  (periplasm)

10. Pyoverdine export system (PYOVD2tex)
   ATP [cytosol] + H2O [cytosol] + Pyoverdine P putida specific [periplasm] -> ADP [cytosol] + H+ [cytosol] + Phosphate [cytosol] + Pyoverdine P putida specific [extracellular space]
   Genes: GFFONJ_00488 and GFFONJ_02605 and GFFONJ_02606

11. Ferripyoverdine complex formation  P putida KT2440 specific (FE3PYOVDL2)
   Iron (Fe3+) + Pyoverdine P putida specific <-> Ferrypyoverdine P putida KT2440 specific  (extracellular space)
   Genes: none (spontaneous)

Genes: GFFONJ_00723, GFFONJ_00163, GFFONJ_00164, GFFONJ_00165, GFFONJ_02558, GFFONJ_02559, GFFONJ_02560, GFFONJ_01068, GFFONJ_00488, GFFONJ_02605, GFFONJ_02606